Biosynthesis of ansamycins in Bacillus tusciae (strain DSM 2912 / NBRC 15312 / T2)
Subsystem of Path2Models BMID000000140889, a genome-scale metabolic model of Bacillus tusciae (strain DSM 2912 / NBRC 15312 / T2). It holds 1 reaction and 2 genes.
The model assigns no subsystems; reactions are grouped by the KEGG pathway of their KEGG reaction, so a group may be only a fragment of its pathway. Arrows are two-way because the pipeline did not curate directions.

- sedoheptulose 7-phosphate(2-) + 1-deoxy-1-imino-D-erythrose 4-phosphate <-> 3-amino-3-deoxy-D-fructose 6-phosphate + D-ribose 5-phosphate in the intracellular. sedoheptulose-7-phosphate:D-glyceraldehyde-3-phosphate glycolaldehydetransferase (EC 2.2.1.-, 2.2.1.1), encoded by Btus_2647 or Btus_2875. KEGG R06590.